Pyruvate metabolism in Lactococcus cremoris subsp. cremoris MG1363
Subsystem of MG1363_20190628_active_subnetwork (SystemsBioinformatics/ecmtool), a genome-scale metabolic model of Lactococcus cremoris subsp. cremoris MG1363. It holds 8 reactions and 12 genes.

reaction | equation | compartment | EC | gene rule | PMID
SERD_L: L serine deaminase | L Serine -> Pyruvate + Ammonium | cytosol | 4.3.1.15, 4.3.1.17, 4.3.1.19 | sdaB and sdaA | -
PFL: Formate C acetyltransferase | Pyruvate + Coenzyme_A <-> Acetyl_CoA + Formate | cytosol | 2.3.1.54 | pfl and pflA | -
PTAr: phosphotransacetylase | Acetyl_CoA + Phosphate <-> Acetyl_phosphate + Coenzyme_A | cytosol | 2.3.1.8 | pta | -
OIVD3: 2 oxoisovalerate dehydrogenase acylating 3 methyl 2 oxopentanoate | NAD+ + Coenzyme_A + S 3 Methyl 2 oxopentanoate -> CO2 + 2 Methylbutanoyl CoA + Nicotinamide adenine dinucleotide reduced | cytosol | 1.2.1.25 | pdhA and pdhB and pdhC and pdhD | -
PTAILE: 2 oxobutanoyl coa phosphotransacetylation | Phosphate + 2 Methylbutanoyl CoA -> Coenzyme_A + 2 methylbutanoyl p | cytosol | - | pta | -
ACALD: acetaldehyde dehydrogenase acetylating | Acetaldehyde + NAD+ + Coenzyme_A <-> Acetyl_CoA + H + Nicotinamide adenine dinucleotide reduced | cytosol | 1.2.1.10 | adhE | -
PYK: pyruvate kinase | Phosphoenolpyruvate + H + ADP -> Pyruvate + ATP | cytosol | 2.7.1.40 | pyk | -
ALCD2x: alcohol dehydrogenase ethanol NAD | Ethanol + NAD+ <-> H + Nicotinamide adenine dinucleotide reduced + Acetaldehyde | cytosol | 1.1.1.1, 1.1.1.71 | llmg_0955 or adhE | -

Genes: pdhA, pdhB, pdhC, pdhD, sdaB, sdaA, pta, pyk, llmg_0955, adhE, pfl, pflA